Glycerolipid metabolism in Pseudanabaena sp. PCC 7367
Subsystem of Path2Models BMID000000142781, a genome-scale metabolic model of Pseudanabaena sp. PCC 7367. It holds 11 reactions and 9 genes.
The model assigns no subsystems; reactions are grouped by the KEGG pathway of their KEGG reaction, so a group may be only a fragment of its pathway. Arrows are two-way because the pipeline did not curate directions.

1. ATP:(R)-glycerate 3-phosphotransferase, EC 2.7.1.31
   H(+) + 3-phospho-D-glycerate + ADP <=> D-glycerate + ATP  (intracellular)
   Genes: Pse7367_2102

2. UDP-6-sulfo-6-deoxyglucose sulfohydrolase, EC 3.13.1.1
   H2O + UDP-alpha-D-6-sulfoquinovose <=> UDP-D-glucose(2-) + HSO(3)(-)  (intracellular)
   Genes: Pse7367_1570

3. UDPglucose:1,2-diacylglycerol 3-D-glucosyltransferase, EC 2.4.1.157
   H(+) + UDP + 3-D-Glucosyl-1,2-diacylglycerol <=> UDP-D-glucose(2-) + 1,2-diacyl-sn-glycerol  (intracellular)
   Genes: Pse7367_2006

4. ATP:1,2-diacylglycerol 3-phosphotransferase, EC 2.7.1.107
   H(+) + a 1,2-diacylglycerol-3-phosphate + ADP <=> ATP + 1,2-diacyl-sn-glycerol  (intracellular)
   Genes: Pse7367_0991

5. 1,2-diacyl-sn-glycerol 3-phosphate phosphohydrolase, EC 3.1.3.4, 3.1.3.81
   1,2-diacyl-sn-glycerol + phosphate <=> a 1,2-diacylglycerol-3-phosphate + H2O  (intracellular)
   Genes: Pse7367_0991

6. acyl-CoA:1-acyl-sn-glycerol-3-phosphate 2-O-acyltransferase, EC 2.3.1.51
   a 1,2-diacylglycerol-3-phosphate + CoA <=> 1-acyl-sn-glycerol 3-phosphate + acyl-CoA  (intracellular)
   Genes: Pse7367_2953

7. acyl-CoA:sn-glycerol-3-phosphate 1-O-acyltransferase, EC 2.3.1.15
   CoA + 1-acyl-sn-glycerol 3-phosphate <=> acyl-CoA + sn-glycerol 3-phosphate(2-)  (intracellular)
   Genes: Pse7367_1847 or Pse7367_2817

8. ATP:glycerol 3-phosphotransferase, EC 2.7.1.30
   H(+) + sn-glycerol 3-phosphate(2-) + ADP <=> ATP + alditol  (intracellular)
   Genes: Pse7367_0842

9. glycerol:NAD+ 2-oxidoreductase, EC 1.1.1.1, 1.1.1.14, 1.1.1.287, 1.1.1.6, 1.1.99.22
   H(+) + NADH(2-) + glycerone <=> NAD(+) + alditol  (intracellular)
   Genes: Pse7367_2530

10. glycerol:NADP+ 2-oxidoreductase (glycerone-forming), EC 1.1.1.-, 1.1.1.156
   H(+) + glycerone + NADPH <=> NADP(+) + alditol  (intracellular)
   Genes: Pse7367_2530

11. sn-glycerol-3-phosphate phosphohydrolase, EC 3.1.3.21
   H2O + sn-glycerol 3-phosphate(2-) <=> alditol + phosphate  (intracellular)
   Genes: Pse7367_0842